SRR9220580.asm1 (Gibbons-Lab/2021_microbiome_course_data): Fatty acid synthesis
Organism: an organism or community that the file does not name
4 reactions and 8 genes.
The model file names no subsystems; reactions are grouped by the subsystem or pathway that their identifiers have in BiGG, VMH, KEGG or MetaCyc, so a group may be only a fragment of its pathway.

1. Fatty acid biosynthesis (n-C14:1)
   Dodecanoyl-ACP (n-C12:0ACP) + 2 H+ + Malonyl-[acyl-carrier protein] + Nicotinamide adenine dinucleotide phosphate - reduced => Acyl carrier protein + CO2 + H2O + Nicotinamide adenine dinucleotide phosphate + Cis-tetradec-7-enoyl-[acyl-carrier protein] (n-C14:1)  (cytosol)
   Genes: (k141_360_14 and k141_718_454 and k141_720_101 and k141_720_104) or (k141_360_14 and k141_720_101 and k141_720_103 and k141_720_104)

2. B-ketoacyl synthetase (octadecanoate), EC 2.3.1.41
   Acetyl-CoA + 23 H+ + 8 Malonyl CoA + 16 Nicotinamide adenine dinucleotide phosphate - reduced => 8 CO2 + 9 Coenzyme A + 7 H2O + 16 Nicotinamide adenine dinucleotide phosphate + Octadecanoate (n-C18:0)  (cytosol)
   Genes: (k141_26_76 and k141_720_101 and k141_720_103 and k141_720_104 and k141_720_105) or (k141_322_89 and k141_360_14 and k141_720_101 and k141_720_103 and k141_720_104 and k141_720_105)

3. B-ketoacyl synthetase (n-C18:1)
   Acetyl-CoA + 22 H+ + 8 Malonyl CoA + 15 Nicotinamide adenine dinucleotide phosphate - reduced => 8 CO2 + 9 Coenzyme A + 7 H2O + 15 Nicotinamide adenine dinucleotide phosphate + Octadecenoate (n-C18:1)  (cytosol)
   Genes: (k141_26_76 and k141_720_101 and k141_720_103 and k141_720_104 and k141_720_105) or (k141_322_89 and k141_360_14 and k141_720_101 and k141_720_103 and k141_720_104 and k141_720_105)

4. B-ketoacyl synthetase (n-C16:1)
   Acetyl-CoA + 19 H+ + 7 Malonyl CoA + 13 Nicotinamide adenine dinucleotide phosphate - reduced => 7 CO2 + 8 Coenzyme A + 6 H2O + Hexadecenoate (n-C16:1) + 13 Nicotinamide adenine dinucleotide phosphate  (cytosol)
   Genes: (k141_26_76 and k141_720_101 and k141_720_103 and k141_720_104 and k141_720_105) or (k141_322_89 and k141_360_14 and k141_720_101 and k141_720_103 and k141_720_104 and k141_720_105)